Cardiolipin Biosynthesis CL(8:0/i-14:0/16:0/22:0) (SMP0386495)

Organism: Homo sapiens
Category: Metabolite Pathway / Metabolic

Summary
Cardiolipin (CL) is an important component of the inner mitochondrial membrane where it constitutes about 20% of the total lipid composition. It is essential for the optimal function of numerous enzymes that are involved in mitochondrial energy metabolism (Wikipedia). Cardiolipin biosynthesis occurs mainly in the mitochondria, but there also exists an alternative synthesis route for CDP-diacylglycerol that takes place in the endoplasmic reticulum. This second route may supplement this pathway. All membrane-localized enzymes are coloured dark green in the image. First, dihydroxyacetone phosphate (or glycerone phosphate) from glycolysis is used by the cytosolic enzyme glycerol-3-phosphate dehydrogenase [NAD(+)] to synthesize sn-glycerol 3-phosphate. Second, the mitochondrial outer membrane enzyme glycerol-3-phosphate acyltransferase esterifies an acyl-group to the sn-1 position of sn-glycerol 3-phosphate to form 1-acyl-sn-glycerol 3-phosphate (lysophosphatidic acid or LPA). Third, the enzyme 1-acyl-sn-glycerol-3-phosphate acyltransferase converts LPA into phosphatidic acid (PA or 1,2-diacyl-sn-glycerol 3-phosphate) by esterifying an acyl-group to the sn-2 position of the glycerol backbone. PA is then transferred to the inner mitochondrial membrane to continue cardiolipin synthesis. Fourth, magnesium-dependent phosphatidate cytidylyltransferase catalyzes the conversion of PA into CDP-diacylglycerol. Fifth, CDP-diacylglycerol--glycerol-3-phosphate 3-phosphatidyltransferase synthesizes phosphatidylglycerophosphate (PGP). Sixth, phosphatidylglycerophosphatase and protein-tyrosine phosphatase dephosphorylates PGP to form phosphatidylglycerol (PG). Last, cardiolipin synthase catalyzes the synthesis of cardiolipin by transferring a phosphatidyl group from a second CDP-diacylglycerol to PG. It requires a divalent metal cation cofactor.

Reactions among these elements
1. Dihydroxyacetone phosphate + NADH => Glycerol 3-phosphate + NAD; catalyst: Glycerol-3-phosphate dehydrogenase [NAD(+)], cytoplasmic (GPD1)
2. Octanoyl-CoA + Glycerol 3-phosphate => Coenzyme A + LysoPA(8:0/0:0); catalyst: Glycerol-3-phosphate acyltransferase (GPAM)
3. LysoPA(8:0/0:0) + Isotetradecanoyl-CoA => Coenzyme A + PA(8:0/i-14:0); catalyst: 1-Acyl-sn-glycerol-3-phosphate acyltransferase epsilon

Proteins
Glycerol-3-phosphate dehydrogenase [NAD(+)], cytoplasmic (GPD1, P21695); 1-Acyl-sn-glycerol-3-phosphate acyltransferase epsilon (AGPAT5, Q9NUQ2); Phosphatidate cytidylyltransferase 2 (CDS2, O95674); CDP-diacylglycerol--glycerol-3-phosphate 3-phosphatidyltransferase, mitochondrial (PGS1, Q32NB8); Phosphatidylglycerophosphatase and protein-tyrosine phosphatase 1 (PTPMT1, Q8WUK0); Cardiolipin synthase (CRLS1, Q9UJA2); Glycerol-3-phosphate acyltransferase

Genes in the diagram
GPAM

Metabolites
CDP-DG(16:0/22:0); Coenzyme A; Cytidine monophosphate; Cytidine triphosphate; Dihydroxyacetone phosphate; Glycerol 3-phosphate; Hydrogen Ion; Isotetradecanoyl-CoA; LysoPA(8:0/0:0); NAD; NADH; Octanoyl-CoA; PA(8:0/i-14:0); PG(16:0/16:0); Phosphate; Pyrophosphate; Water

References
PMID 16678169, PMID 21173190, PMID 22409430, PMID 16460752, PMID 24549054, PMID 7772607, PMID 14702039, PMID 17974005